One subsystem of Staphylococcus_aureus_subsp._aureus_N315_SEED_model (yw595/SEED), a genome-scale metabolic model of Staphylococcus aureus subsp. aureus N315: 3 reactions and 3 genes.
The model file names no subsystems; reactions are grouped by the subsystem or pathway that their identifiers have in BiGG, VMH, KEGG or MetaCyc, so a group may be only a fragment of its pathway.

- 6-Phospho-D-galactose <=> D-Tagatose 6-phosphate in the cytosol. D-Galactose 6-phosphate ketol-isomerase (EC 5.3.1.26), encoded by peg.2070andpeg.2069.
- ATP + D-Tagatose 6-phosphate <=> ADP + D-Tagatose 1,6-biphosphate in the cytosol. ATP:D-tagatose-6-phosphate 1-phosphotransferase (EC 2.7.1.144), encoded by peg.2068.
- H2O + Melitose <=> D-Fructose + Melibiose in the cytosol. Raffinose fructohydrolase (EC 3.2.1.26), encoded by peg.1911.

Subsystem: Galactose metabolism